Alternate Carbon and Nitrogen source, Amines and Polyamines Metabolism in an organism or community that the file does not name
Subsystem of SRR9220675.asm1 (Gibbons-Lab/2021_microbiome_course_data), a genome-scale metabolic model of an organism or community that the file does not name. It holds 10 reactions and 3 genes.
The model file names no subsystems; reactions are grouped by the subsystem or pathway that their identifiers have in BiGG, VMH, KEGG or MetaCyc, so a group may be only a fragment of its pathway.

1. CHOLINE-SULFATASE-RXN (CHOLSH), EC 3.1.6.6
   Choline sulfate + H2O -> Choline + H+ + Sulfate  (cytosol)

2. Creatinase (CREAT)
   Creatine cytosol + H2O -> Sarcosine + Urea  (cytosol)
   Genes: k141_43_32

3. Dimethylglycine dehydrogenase (DMGDH2)
   N,N-Dimethylglycine + H2O + NAD+ <-> Formaldehyde + H+ + NADH + Sarcosine  (cytosol)

4. Sarcosine oxidase  tetrahydrofolate dependent (SARCOX2)
   O2 + Sarcosine + 5,6,7,8-Tetrahydrofolate -> Glycine + Hydrogen peroxide + 5,10-Methylenetetrahydrofolate  (cytosol)
   Genes: k141_91_11

5. Carnitine 3 dehydrogenase (CRNDH)
   L-Carnitine + NAD+ -> 3 dehydrocarnitine + H+ + NADH  (cytosol)

6. 3 oxoacid CoA transferase  Succinyl CoA dehydrocarnitine (OCOAT4)
   3 dehydrocarnitine + Succinyl-CoA -> 3 dehydrocarnitine coenzyme A + Succinate  (cytosol)

7. Glycine betaine CoA C acetyltransferase (GLYBACT1r)
   CoA + 3 dehydrocarnitine coenzyme A <-> Acetyl-CoA + Glycine betaine coenzyme A  (cytosol)

8. Glycine betaine CoA thioesterase (GLYBCOAT)
   Glycine betaine coenzyme A + H2O -> CoA + Glycine betaine + H+  (cytosol)

9. Glycine betaine demethylase (GBDM)
   Glycine betaine + H2O + O2 -> N,N-Dimethylglycine + Formaldehyde + Hydrogen peroxide  (cytosol)
   Genes: k141_67_1

10. Putrescine Transaminase  pyruvate (PTRCTA2)
   Putrescine + Pyruvate -> 4-Aminobutanal + L-Alanine  (cytosol)